One subsystem of Path2Models BMID000000141831, a genome-scale metabolic model of Saccharophagus degradans (strain 2-40 / ATCC 43961 / DSM 17024): 17 reactions and 32 genes.
The model assigns no subsystems; reactions are grouped by the KEGG pathway of their KEGG reaction, so a group may be only a fragment of its pathway. Arrows are two-way because the pipeline did not curate directions.

- ATP + L-aspartate(1-) <=> 4-phosphonato-L-aspartic acid(2-) + ADP in the intracellular. ATP:L-aspartate 4-phosphotransferase (EC 2.7.2.4), encoded by SDE_RS06270 or SDE_RS06810 or MetaCyc_GI2M_1285_MONOMER or MetaCyc_GI2M_1210_MONOMER or MetaCyc_GI2M_1318_MONOMER. KEGG R00480.
- H(+) + 4-phosphonato-L-aspartic acid(2-) + NADPH <=> L-aspartate 4-semialdehyde + NADP(+) + phosphate in the intracellular. L-Aspartate-4-semialdehyde:NADP+ oxidoreductase (phosphorylating) (EC 1.2.1.11), encoded by asd or MetaCyc_GI2M_2085_MONOMER or MetaCyc_GI2M_2120_MONOMER. KEGG R02291.
- H(+) + NADH(2-) + L-aspartate 4-semialdehyde <=> L-homoserine zwitterion + NAD(+) in the intracellular. L-Homoserine:NAD+ oxidoreductase (EC 1.1.1.3), encoded by SDE_RS06355. KEGG R01773.
- H(+) + L-aspartate 4-semialdehyde + NADPH <=> L-homoserine zwitterion + NADP(+) in the intracellular. L-homoserine:NADP+ oxidoreductase (EC 1.1.1.3), encoded by SDE_RS06355 or MetaCyc_GI2M_1227_MONOMER. KEGG R01775.
- H(+) + NADPH + (S)-2,3-dihydrodipicolinate <=> (S)-2,3,4,5-tetrahydrodipicolinate(2-) + NADP(+) in the intracellular. 2,3,4,5-Tetrahydrodipicolinate:NADP+ oxidoreductase (EC 1.3.1.26), encoded by dapB. KEGG R04199.
- H(+) + NADH(2-) + (S)-2,3-dihydrodipicolinate <=> (S)-2,3,4,5-tetrahydrodipicolinate(2-) + NAD(+) in the intracellular. 2,3,4,5-Tetrahydrodipicolinate:NAD+ oxidoreductase (EC 1.3.1.26), encoded by dapB. KEGG R04198.
- H2O + L-saccharopine + NAD(+) <=> H(+) + NADH(2-) + 2-oxoglutarate + L-lysinium(1+) in the intracellular. N6-(L-1,3-Dicarboxypropyl)-L-lysine:NAD+ oxidoreductase (L-lysine-forming) (EC 1.5.1.7), encoded by SDE_RS08370. KEGG R00715.
- L-2-succinylamino-6-oxoheptanedioate(3-) + L-glutamate <=> N-(3-carboxylatopropionyl)-LL-2,6-diaminopimelate(2-) + 2-oxoglutarate in the intracellular. N-Succinyl-L-2,6-diaminoheptanedioate:2-oxoglutarate amino-transferase (EC 2.6.1.17), encoded by dapC or MetaCyc_GI2M_2648_MONOMER. KEGG R04475.
- succinate(2-) + (2S,6S)-2,6-diaminopimelic acid dizwitterion <=> N-(3-carboxylatopropionyl)-LL-2,6-diaminopimelate(2-) + H2O in the intracellular. N-Succinyl-LL-2,6-diaminoheptanedioate amidohydrolase (EC 3.5.1.18), encoded by dapE or MetaCyc_GI2M_2619_MONOMER or MetaCyc_GI2M_2652_MONOMER. KEGG R02734.
- H(+) + meso-2,6-diaminopimelic acid dizwitterion <=> CO(2) + L-lysinium(1+) in the intracellular. meso-2,6-diaminoheptanedioate carboxy-lyase (L-lysine-forming) (EC 4.1.1.20), encoded by lysA or MetaCyc_GI2M_206_MONOMER or MetaCyc_GI2M_239_MONOMER. KEGG R00451.
- H2O + (S)-2,3,4,5-tetrahydrodipicolinate(2-) + succinyl-CoA(5-) <=> CoA + L-2-succinylamino-6-oxoheptanedioate(3-) in the intracellular. Succinyl-CoA:2,3,4,5-tetrahydropyridine-2,6-dicarboxylate N-succinyltransferase (EC 2.3.1.117), encoded by dapD. KEGG R04365.
- H(+) + H2O + (S)-2,3,4,5-tetrahydrodipicolinate(2-) <=> (S)-2-amino-6-oxopimelate in the intracellular. R04336 (EC 3.5.99.-), no gene assigned. KEGG R04336.
- pyruvate + L-aspartate 4-semialdehyde <=> H(+) + H2O + (4S)-4-hydroxy-2,3,4,5-tetrahydro-(2S)-dipicolinate in the intracellular. L-aspartate-4-semialdehyde hydro-lyase [adding pyruvate and cyclizing; (2S,4S)-4-hydroxy-2,3,4,5-tetrahydrodipicolinate-forming] (EC 4.3.3.-, 4.3.3.7), encoded by dapA or MetaCyc_GI2M_2667_MONOMER. KEGG R10147.
- H(+) + UDP-N-acetylmuramoyl-L-alanyl-D-glutamyl-6-carboxy-L-lysyl-D-alanyl-D-alanine + ADP + phosphate <=> UDP-N-acetylmuramoyl-L-alanyl-D-gamma-glutamyl-meso-2,6-diaminoheptanedioate(4-) + ATP + D-alanyl-D-alanine in the intracellular. UDP-N-acetylmuramoyl-L-alanyl-D-glutamyl-meso-2,6-diaminoheptanedioate:D-alanyl-D-alanine ligase(ADP-forming) (EC 6.3.2.10, 6.3.2.15), encoded by SDE_RS04455 or MetaCyc_GI2M_850_MONOMER. KEGG R04617.
- H(+) + UDP-N-acetylmuramoyl-L-alanyl-D-gamma-glutamyl-meso-2,6-diaminoheptanedioate(4-) + ADP + phosphate <=> ATP + meso-2,6-diaminopimelic acid dizwitterion + UDP-N-acetylmuramoyl-L-alanyl-D-glutamate(4-) in the intracellular. UDP-N-acetylmuramoyl-L-alanyl-D-glutamate:(L)-meso-2,6-diaminoheptanedioate gamma-ligase (ADP-forming) (EC 6.3.2.13), encoded by SDE_RS04450 or MetaCyc_GI2M_816_MONOMER or MetaCyc_GI2M_849_MONOMER. KEGG R02788.
- (2S,6S)-2,6-diaminopimelic acid dizwitterion <=> meso-2,6-diaminopimelic acid dizwitterion in the intracellular. LL-2,6-Diaminoheptanedioate 2-epimerase (EC 5.1.1.7), encoded by dapF or MetaCyc_GI2M_205_MONOMER or MetaCyc_GI2M_238_MONOMER. KEGG R02735.
- H2O + but-1-ene-1,2,4-tricarboxylate <=> (2R)-homocitrate in the intracellular. 2-Hydroxybutane-1,2,4-tricarboxylate hydro-lyase (EC 4.2.1.114, 4.2.1.36, 4.2.1.79), encoded by acnA. KEGG R03444.

Subsystem: Lysine biosynthesis